Galactose metabolism in an organism or community that the file does not name
Subsystem of SRR9220406.asm1 (Gibbons-Lab/2021_microbiome_course_data), a genome-scale metabolic model of an organism or community that the file does not name. It holds 3 reactions and 2 genes.
The model file names no subsystems; reactions are grouped by the subsystem or pathway that their identifiers have in BiGG, VMH, KEGG or MetaCyc, so a group may be only a fragment of its pathway.

1. CT6PT
   CTP + D-Tagatose 6-phosphate → CDP + H+ + D-Tagatose 1,6-biphosphate  (cytosol)
   Genes: k141_92_83

2. Galactose 1 phosphate uridylyltransferase (GALT), EC 2.7.7.10, 2.7.7.64
   Alpha-D-Galactose 1-phosphate + H+ + UTP ⇌ Diphosphate + UDPgalactose  (cytosol)
   Genes: k141_174_48
   Rhea 14209, 14210; KEGG R00502; MetaNetX MNXR100014

3. UT6PT
   D-Tagatose 6-phosphate + UTP → H+ + D-Tagatose 1,6-biphosphate + UDP  (cytosol)
   Genes: k141_92_83

Genes: k141_92_83, k141_174_48